1122921.3 (emmamglass/ProbioticsAndWomensHealth): genome-scale metabolic model of Paenibacillus massiliensis 2301065 = DSM 16942
File 1122921.3.sbml in the GitHub repository emmamglass/ProbioticsAndWomensHealth.

The model has 1388 reactions, 1444 metabolites and 1717 genes. Metabolites by compartment: cytosol 1398, extracellular 46.
The model file names no subsystems; reactions are grouped by the subsystem or pathway that their identifiers have in BiGG, VMH, KEGG or MetaCyc, so a group may be only a fragment of its pathway.

Subsystems (reactions, genes):
- Reactions with no subsystem: 108, 322
- Purine metabolism: 91, 156
- Pyrimidine metabolism: 78, 92
- Exchange and demand reactions: 47, 0
- Porphyrin and chlorophyll metabolism: 45, 58
- Arginine and proline metabolism: 42, 70
- Fatty acid biosynthesis: 42, 52
- Cysteine and methionine metabolism: 39, 55
- Transport: 38, 0
- Glycolysis / Gluconeogenesis: 31, 82
- Pentose phosphate pathway: 27, 51
- Glycine, serine and threonine metabolism: 26, 47
- Ubiquinone and other terpenoid-quinone biosynthesis: 24, 41
- Pentose and glucuronate interconversions: 24, 35
- Metabolism of xenobiotics by cytochrome P450: 21, 10
- Galactose metabolism: 20, 52
- Phenylalanine, tyrosine and tryptophan biosynthesis: 20, 33
- Fructose and mannose metabolism: 20, 34
- Nicotinate and nicotinamide metabolism: 20, 41
- Alanine, aspartate and glutamate metabolism: 20, 43
- Glycerophospholipid metabolism: 20, 25
- Starch and sucrose metabolism: 19, 57
- Phenylalanine metabolism: 18, 39
- Valine, leucine and isoleucine biosynthesis: 17, 18
- Amino sugar and nucleotide sugar metabolism: 17, 26
- Folate biosynthesis: 16, 27
- One carbon pool by folate: 15, 20
- Valine, leucine and isoleucine degradation: 15, 16
- Pyruvate metabolism: 14, 32
- Histidine metabolism: 14, 19
- Pantothenate and CoA biosynthesis: 14, 21
- Lysine biosynthesis: 14, 40
- Glycerolipid metabolism: 13, 27
- Chlorocyclohexane and chlorobenzene degradation: 13, 10
- Citrate cycle (TCA cycle): 12, 18
- Vitamin B6 metabolism: 12, 13
- Drug metabolism - other enzymes: 12, 20
- Terpenoid backbone biosynthesis: 12, 19
- Tryptophan metabolism: 12, 24
- Thiamine metabolism: 11, 20
- Riboflavin metabolism: 11, 20
- Glyoxylate and dicarboxylate metabolism: 10, 25
- Benzoate degradation: 10, 14
- Inositol phosphate metabolism: 9, 31
- Glutathione metabolism: 9, 12
- Butanoate metabolism: 9, 11
- Limonene and pinene degradation: 9, 10
- Propanoate metabolism: 9, 11
- Selenocompound metabolism: 8, 42
- Methane metabolism: 8, 11
- Fatty acid elongation: 8, 4
- Caffeine metabolism: 8, 1
- Streptomycin biosynthesis: 7, 32
- Sphingolipid metabolism: 7, 29
- Aminobenzoate degradation: 7, 16
- Chloroalkane and chloroalkene degradation: 7, 13
- Sulfur metabolism: 7, 15
- Peptidoglycan biosynthesis: 6, 19
- Tyrosine metabolism: 6, 11
- beta-Alanine metabolism: 6, 9
- Glucosinolate biosynthesis: 6, 1
- Ascorbate and aldarate metabolism: 5, 12
- Nitrogen metabolism: 5, 16
- Carotenoid biosynthesis: 5, 3
- Styrene degradation: 5, 12
- Biotin metabolism: 5, 8
- Lipopolysaccharide biosynthesis: 5, 4
- Phenylpropanoid biosynthesis: 4, 14
- Phosphonate and phosphinate metabolism: 4, 4
- Taurine and hypotaurine metabolism: 4, 4
- Drug metabolism - cytochrome P450: 4, 8
- D-Glutamine and D-glutamate metabolism: 4, 6
- Butirosin and neomycin biosynthesis: 4, 6
- Retinol metabolism: 3, 7
- Cyanoamino acid metabolism: 3, 12
- D-Alanine metabolism: 3, 13
- Lipoic acid metabolism: 3, 4
- Penicillin and cephalosporin biosynthesis: 3, 9
- Nitrotoluene degradation: 3, 4
- Caprolactam degradation: 3, 13
- Fluorobenzoate degradation: 3, 4
- Fatty Acid Degradation: 3, 12
- Xylene degradation: 3, 3
- phytyl diphosphate biosynthesis: 3, 1
- Monoterpenoid biosynthesis: 3, 1
- N-Glycan biosynthesis: 2, 5
- molybdenum cofactor biosynthesis: 2, 8
- Arachidonic acid metabolism: 2, 4
- Toluene degradation: 2, 3
- Polyketide sugar unit biosynthesis: 2, 2
- Naphthalene degradation: 2, 7
- Aminoacyl-tRNA biosynthesis: 2, 3
- Biosynthesis of ansamycins: 2, 7
- Carbon fixation in photosynthetic organisms: 2, 7
- Steroid degradation: 2, 2
- Carbon fixation pathways in prokaryotes: 2, 3
- Biosynthesis of type II polyketide products: 2, 2
- cyanate degradation: 1, 4
- ribose phosphorylation: 1, 1
- Biosynthesis of unsaturated fatty acids: 1, 23
- base-degraded thiamine salvage: 1, 1
- lactose degradation II: 1, 15
- glycerol degradation V: 1, 4
- Flavone and flavonol biosynthesis: 1, 1
- superpathway of cytosolic glycolysis (plants), pyruvate dehydrogenase and TCA cycle: 1, 4
- Clavulanic acid biosynthesis: 1, 1
- superpathway of seleno-compound metabolism: 1, 4
- enterobacterial common antigen biosynthesis: 1, 2
- pyruvate fermentation to acetate and lactate I: 1, 6
- S-methyl-5'-thioadenosine degradation III: 1, 5
- Ether lipid metabolism: 1, 2
- unsaturated, even numbered fatty acid beta-oxidation: 1, 3
- Steroid hormone biosynthesis: 1, 3
- beta-alanine biosynthesis II: 1, 2
- Biosynthesis of type II polyketide backbone: 1, 1
- C5-Branched dibasic acid metabolism: 1, 2
- Polycyclic aromatic hydrocarbon degradation: 1, 1
- trehalose degradation I (low osmolarity): 1, 1
- acetyl-CoA fermentation to butanoate II: 1, 1
- Lysine degradation: 1, 1
- Tetracycline biosynthesis: 1, 1
- Isoflavonoid biosynthesis: 1, 1
- Geraniol degradation: 1, 2
- Biosynthesis of vancomycin group antibiotics: 1, 1
- D-Arginine and D-ornithine metabolism: 1, 1
- citrate lyase activation: 1, 1
- Glycosphingolipid biosynthesis - ganglio series: 1, 1
- iron reduction and absorption: 1, 0
- L-lysine biosynthesis I: 1, 0
- type IV lipoteichoic acid biosynthesis (S. pneumoniae): 1, 0
- 1,3-propanediol biosynthesis (engineered): 1, 0

Biomass reaction Biomass Reaction: 0.4 Protein biosynthesis + 0.15 RNA transcription + 0.05 DNA replication + 0.05 Lipid + 0.2 Cofactor Pool + 20 H2O + 20 ATP => Biomass + 20 ADP + 20 Phosphate